bin12.mdl (vicru93/Community-scale-metabolic-modelling-in-AD): Reactions with no subsystem (part 1 of 2)
Organism: an organism or community that the file does not name
133 reactions and 173 genes.

reaction | equation | compartment | EC | gene rule | PMID
rxn10298_c0: palmitoyl-lipoteichoic acid synthesis (n=24), linked, glucose substituted | 24 UDP-glucose + Palmitoyllipoteichoic acid (n=24), linked, unsubstituted <=> 24 UDP + Palmitoyllipoteichoic acid (n=24), linked, glucose substituted | cytosol | 2.4.1.52 | bin12.fa_assembly.RAST.CDS.2647_mRNA and bin12.fa_assembly.RAST.CDS.2647 | -
rxn05250_c0: FACOAL160(ISO) | ATP + CoA + fa6 => PPi + AMP + fa6coa | cytosol | 6.2.1.3 | bin12.fa_assembly.RAST.CDS.2632 and bin12.fa_assembly.RAST.CDS.2630 and bin12.fa_assembly.RAST.CDS.2113_mRNA and bin12.fa_assembly.RAST.CDS.2113 and bin12.fa_assembly.RAST.CDS.625_mRNA and bin12.fa_assembly.RAST.CDS.2631_mRNA and bin12.fa_assembly.RAST.CDS.2141 and bin12.fa_assembly.RAST.CDS.625 and bin12.fa_assembly.RAST.CDS.2632_mRNA and bin12.fa_assembly.RAST.CDS.2141_mRNA and bin12.fa_assembly.RAST.CDS.2630_mRNA and bin12.fa_assembly.RAST.CDS.2631 | -
rxn05457_c0: [Acyl-carrier-protein] acetyltransferase | CoA + Myristoyl-ACP <=> Myristoyl-CoA + ACP | cytosol | - | bin12.fa_assembly.RAST.CDS.1856 and bin12.fa_assembly.RAST.CDS.1856_mRNA | -
bio1_biomass: GramNegativeBiomass | 0.0121667 DNA + 0.544167 Protein + 0.191167 mRNA + 0.00160004 CoA + 0.00160004 ACP + 0.00160004 NAD + 0.00160004 NADP + 0.00160004 K+ + 0.00160004 Mg + 0.00160004 fe3 + 0.00160004 Ca2+ + 0.00160004 Cl- + 0.00160004 Co2+ + 0.00160004 Cu2+ + 0.00160004 FAD + 0.00160004 Fe2+ + 0.00160004 Mn2+ + 0.00160004 Sulfate + 0.00160004 Zn2+ + 0.00160004 Pyridoxal phosphate + 0.00160004 Riboflavin + 0.00160004 S-Adenosyl-L-methionine + 0.00160004 10-Formyltetrahydrofolate + 0.00160004 Tetrahydrofolate + 0.00160004 5-Methyltetrahydrofolate + 0.00160004 GSH + 0.00160004 Heme + 0.00160004 Siroheme + 0.00160004 Spermidine + 0.00160004 Putrescine + 0.00160004 TPP + 0.00160004 Ubiquinone-8 + 0.00160004 2-Demethylmenaquinone 8 + 0.00160004 Menaquinone 8 + 0.00160004 Calomide + 0.0248035 Stearoylcardiolipin (B. subtilis) + 0.0248035 Phosphatidylglycerol dioctadecanoyl + 0.0248035 phosphatidylethanolamine dioctadecanoyl + 0.0320793 Lauroyl-KDO2-lipid IV(A) + 0.0320793 Bactoprenyl diphosphate + 0.0320793 Peptidoglycan polymer (n subunits) + 40 ATP + 40 H2O => 0.00160004 apo-ACP + 39.9984 Phosphate + 0.00160004 Dimethylbenzimidazole + 0.00160004 Cobinamide + 0.0320793 Peptidoglycan polymer (n-1 subunits) + 40 ADP + 40 H+ + Biomass | cytosol | - | - | -
rxn10199_c0: Peptidoglycan subunit synthesis | Undecaprenyl-diphospho-N-acetylmuramoyl--N-acetylglucosamine-L-ala-D-glu-meso-2-6-diaminopimeloyl-D-ala-D-ala + Peptidoglycan polymer (n-1 subunits) <=> Bactoprenyl diphosphate + Peptidoglycan polymer (n subunits) | cytosol | - | bin12.fa_assembly.RAST.CDS.2610 | -
rxn10225_c0: isohexadecanoyl-phosphatidate cytidylyltransferase | CTP + 1,2-diisohexadecanoyl-sn-glycerol 3-phosphate => PPi + H+ + CDP-1,2-diisohexadecanoylglycerol | cytosol | 2.7.7.41 | bin12.fa_assembly.RAST.CDS.1144 and bin12.fa_assembly.RAST.CDS.1144_mRNA | -
rxn10231_c0: isohexadecanoyl-CDPdiacylglycerol-serine O-phosphatidyltransferase | L-Serine + CDP-1,2-diisohexadecanoylglycerol => CMP + 2 H+ + Diisohexadecanoylphosphatidylserine | cytosol | 2.7.8.8 | bin12.fa_assembly.RAST.CDS.2324 and bin12.fa_assembly.RAST.CDS.2324_mRNA | -
rxn10237_c0: isohexadecanoyl-phosphatidylserine decarboxylase | 2 H+ + Diisohexadecanoylphosphatidylserine => CO2 + Diisohexadecanoylphosphatidylethanolamine | cytosol | 4.1.1.65 | bin12.fa_assembly.RAST.CDS.1145_mRNA and bin12.fa_assembly.RAST.CDS.1145 | -
rxn12846_c0: Gly-Phe aminopeptidase | H2O + Gly-Phe <=> Glycine + L-Phenylalanine | cytosol | 3.4.11.2 | bin12.fa_assembly.RAST.CDS.481 or bin12.fa_assembly.RAST.CDS.481 | -
rxn12641_c0: aminopeptidase | H2O + L-alanylglycine <=> Glycine + L-Alanine | cytosol | 3.4.13.18 | bin12.fa_assembly.RAST.CDS.481 or bin12.fa_assembly.RAST.CDS.481 | -
rxn12847_c0: Gly-Try aminopeptidase | H2O + Gly-Tyr <=> Glycine + L-Tyrosine | cytosol | 3.4.11.2 | bin12.fa_assembly.RAST.CDS.481 or bin12.fa_assembly.RAST.CDS.481 | -
rxn12646_c0: aminopeptidase | H2O + Gly-Gln <=> Glycine + L-Glutamine | cytosol | 3.4.13.18 | bin12.fa_assembly.RAST.CDS.481 or bin12.fa_assembly.RAST.CDS.481 | -
rxn12844_c0: Gly-Cys aminopeptidase | H2O + Gly-Cys <=> Glycine + L-Cysteine | cytosol | 3.4.11.2 | bin12.fa_assembly.RAST.CDS.481 or bin12.fa_assembly.RAST.CDS.481 | -
rxn05296_c0: Protein synthesis (B. subtilis) | 0.388589 L-Glutamate + 27.685 H2O + 35.595 ATP + 0.904338 Glycine + 0.759012 L-Alanine + 0.506271 L-Lysine + 0.356206 L-Aspartate + 0.437557 L-Arginine + 0.388589 L-Glutamine + 0.318295 L-Serine + 0.226677 L-Methionine + 0.0837204 L-Tryptophan + 0.274066 L-Phenylalanine + 0.21404 L-Tyrosine + 0.135058 L-Cysteine + 0.665814 L-Leucine + 0.140587 L-Histidine + 0.326983 L-Proline + 0.356206 L-Asparagine + 0.624744 L-Valine + 0.374372 L-Threonine + 0.428869 L-Isoleucine => Protein + 35.595 ADP + 35.595 Phosphate + 35.595 H+ | cytosol | - | bin12.fa_assembly.RAST.CDS.518_mRNA and bin12.fa_assembly.RAST.CDS.2506_mRNA and bin12.fa_assembly.RAST.CDS.706 and bin12.fa_assembly.RAST.CDS.2225_mRNA and bin12.fa_assembly.RAST.CDS.2138 and bin12.fa_assembly.RAST.CDS.2185 and bin12.fa_assembly.RAST.CDS.2374 and bin12.fa_assembly.RAST.CDS.1612 and bin12.fa_assembly.RAST.CDS.4 and bin12.fa_assembly.RAST.CDS.1192 and bin12.fa_assembly.RAST.CDS.1631_mRNA and bin12.fa_assembly.RAST.CDS.2375 and bin12.fa_assembly.RAST.CDS.2376_mRNA and bin12.fa_assembly.RAST.CDS.2690_mRNA and bin12.fa_assembly.RAST.CDS.2238_mRNA and bin12.fa_assembly.RAST.CDS.2645_mRNA and bin12.fa_assembly.RAST.CDS.2543_mRNA and bin12.fa_assembly.RAST.CDS.2225 and bin12.fa_assembly.RAST.CDS.2138_mRNA and bin12.fa_assembly.RAST.CDS.1351 and bin12.fa_assembly.RAST.CDS.341 and bin12.fa_assembly.RAST.CDS.388 and bin12.fa_assembly.RAST.CDS.2375_mRNA and bin12.fa_assembly.RAST.CDS.2708 and bin12.fa_assembly.RAST.CDS.2690 and bin12.fa_assembly.RAST.CDS.179_mRNA and bin12.fa_assembly.RAST.CDS.2185_mRNA and bin12.fa_assembly.RAST.CDS.1080_mRNA and bin12.fa_assembly.RAST.CDS.1382 and bin12.fa_assembly.RAST.CDS.2708_mRNA and bin12.fa_assembly.RAST.CDS.2374_mRNA and bin12.fa_assembly.RAST.CDS.389_mRNA and bin12.fa_assembly.RAST.CDS.1923_mRNA and bin12.fa_assembly.RAST.CDS.2506 and bin12.fa_assembly.RAST.CDS.712 and bin12.fa_assembly.RAST.CDS.2376 and bin12.fa_assembly.RAST.CDS.2240_mRNA and bin12.fa_assembly.RAST.CDS.706_mRNA and bin12.fa_assembly.RAST.CDS.1279_mRNA and bin12.fa_assembly.RAST.CDS.2240 and bin12.fa_assembly.RAST.CDS.2382_mRNA and bin12.fa_assembly.RAST.CDS.936 and bin12.fa_assembly.RAST.CDS.712_mRNA and bin12.fa_assembly.RAST.CDS.1382_mRNA and bin12.fa_assembly.RAST.CDS.1917 and bin12.fa_assembly.RAST.CDS.1103_mRNA and bin12.fa_assembly.RAST.CDS.1279 and bin12.fa_assembly.RAST.CDS.1794_mRNA and bin12.fa_assembly.RAST.CDS.1917_mRNA and bin12.fa_assembly.RAST.CDS.1923 and bin12.fa_assembly.RAST.CDS.2239 and bin12.fa_assembly.RAST.CDS.389 and bin12.fa_assembly.RAST.CDS.2382 and bin12.fa_assembly.RAST.CDS.2369_mRNA and bin12.fa_assembly.RAST.CDS.4_mRNA and bin12.fa_assembly.RAST.CDS.152 and bin12.fa_assembly.RAST.CDS.518 and bin12.fa_assembly.RAST.CDS.1351_mRNA and bin12.fa_assembly.RAST.CDS.2369 and bin12.fa_assembly.RAST.CDS.2633 and bin12.fa_assembly.RAST.CDS.1080 and bin12.fa_assembly.RAST.CDS.179 and bin12.fa_assembly.RAST.CDS.2589 and bin12.fa_assembly.RAST.CDS.2238 and bin12.fa_assembly.RAST.CDS.388_mRNA and bin12.fa_assembly.RAST.CDS.1794 and bin12.fa_assembly.RAST.CDS.1915 and bin12.fa_assembly.RAST.CDS.2543 and bin12.fa_assembly.RAST.CDS.1631 and bin12.fa_assembly.RAST.CDS.2645 and bin12.fa_assembly.RAST.CDS.2589_mRNA and bin12.fa_assembly.RAST.CDS.1103 and bin12.fa_assembly.RAST.CDS.152_mRNA and bin12.fa_assembly.RAST.CDS.936_mRNA and bin12.fa_assembly.RAST.CDS.2633_mRNA | -
rxn12845_c0: Gly-Leu aminopeptidase | H2O + Gly-Leu <=> Glycine + L-Leucine | cytosol | 3.4.11.2 | bin12.fa_assembly.RAST.CDS.481 or bin12.fa_assembly.RAST.CDS.481 | -
rxn12635_c0: aminopeptidase | H2O + Gly-Met <=> Glycine + L-Methionine | cytosol | 3.4.13.18 | bin12.fa_assembly.RAST.CDS.481 or bin12.fa_assembly.RAST.CDS.481 | -
rxn12645_c0: methionyl aminopeptidase | H2O + gly-asn-L <=> Glycine + L-Asparagine | cytosol | - | bin12.fa_assembly.RAST.CDS.481 or bin12.fa_assembly.RAST.CDS.481 | -
rxn12636_c0: methionyl aminopeptidase | H2O + H+ + met-L-ala-L <=> L-Alanine + L-Methionine | cytosol | - | bin12.fa_assembly.RAST.CDS.481 or bin12.fa_assembly.RAST.CDS.481 | -
rxn12644_c0: methionyl aminopeptidase | H2O + ala-L-Thr-L <=> L-Alanine + L-Threonine | cytosol | - | bin12.fa_assembly.RAST.CDS.481 or bin12.fa_assembly.RAST.CDS.481 | -
rxn12640_c0: methionyl aminopeptidase | H2O + ala-L-glu-L <=> L-Glutamate + L-Alanine | cytosol | - | bin12.fa_assembly.RAST.CDS.481 or bin12.fa_assembly.RAST.CDS.481 | -
rxn01210_c0: 10-Formyltetrahydrofolate:L-glutamate ligase (ADP-forming) | ATP + L-Glutamate + 10-Formyltetrahydrofolate => ADP + Phosphate + H+ + 10-Formyl-THF-L-glutamate | cytosol | 6.3.2.17, 6.3.2.12 | bin12.fa_assembly.RAST.CDS.415 | -
rxn02792_c0: gamma-glutamyltranspeptidase family protein | L-Glutamate + H+ + L-3-Cyanoalanine => H2O + CO2 + gamma-Glutamyl-3-aminopropiononitrile | cytosol | 2.3.2.2 | bin12.fa_assembly.RAST.CDS.2115 | -
rxn12633_c0: aminopeptidase | H2O + ala-L-asp-L <=> L-Alanine + L-Aspartate | cytosol | 3.4.13.18 | bin12.fa_assembly.RAST.CDS.481 or bin12.fa_assembly.RAST.CDS.481 | -
rxn12642_c0: aminopeptidase | H2O + Ala-His <=> L-Alanine + L-Histidine | cytosol | 3.4.13.18 | bin12.fa_assembly.RAST.CDS.481 or bin12.fa_assembly.RAST.CDS.481 | -
rxn05434_c0: 6-methyl-trans-oct-2-enoyl-ACP:NAD+ oxidoreductase (A-specific) | NADH + H+ + 6-methyl-trans-oct-2-enoyl-ACP => NAD + 6-methyl-octanoyl-ACP | cytosol | 1.3.1.0 | bin12.fa_assembly.RAST.CDS.2719_mRNA and bin12.fa_assembly.RAST.CDS.2719 | -
rxn05437_c0: 12-methyl-trans-tetra-dec-2-enoyl-ACP:NAD+ oxidoreductase (A-specific) | NADH + H+ + 12-methyl-trans-tetra-dec-2-enoyl-ACP => NAD + 12-methyl-tetra-decanoyl-ACP | cytosol | 1.3.1.0 | bin12.fa_assembly.RAST.CDS.2719_mRNA and bin12.fa_assembly.RAST.CDS.2719 | -
rxn05401_c0: 13-methyl-3-oxo-tetra-decanoyl-ACP:NADP+ oxidoreductase | NADPH + H+ + 13-methyl-3-oxo-tetra-decanoyl-ACP <=> NADP + 13-methyl-3-hydroxy-tetra-decanoyl-ACP | cytosol | 1.1.1.0 | bin12.fa_assembly.RAST.CDS.2271_mRNA and bin12.fa_assembly.RAST.CDS.2271 | -
rxn05418_c0: 8-methyl-3-oxo-nonanoyl-ACP:NADP+ oxidoreductase | NADPH + H+ + 8-methyl-3-oxo-nonanoyl-ACP <=> NADP + 8-methyl-3-hydroxy-nonanoyl-ACP | cytosol | 1.1.1.0 | bin12.fa_assembly.RAST.CDS.2271_mRNA and bin12.fa_assembly.RAST.CDS.2271 | -
rxn10060_c0: NAD kinase (dTTP) | NAD + TTP => NADP + H+ + dTDP | cytosol | 2.7.1.23 | bin12.fa_assembly.RAST.CDS.116_mRNA and bin12.fa_assembly.RAST.CDS.116 | -
rxn10307_c0: palmitoyl-lipoteichoic acid synthesis (n=24), linked, N-acetylglucosamine substituted | 24 UDP-N-acetylglucosamine + Palmitoyllipoteichoic acid (n=24), linked, unsubstituted <=> 24 UDP + Palmitoyllipoteichoic acid (n=24), linked, N-acetyl-D-glucosamine | cytosol | 2.7.8.- | bin12.fa_assembly.RAST.CDS.2172_mRNA and bin12.fa_assembly.RAST.CDS.2172 | -
rxn12638_c0: methionyl aminopeptidase | H2O + gly-pro-L => Glycine + L-Proline | cytosol | - | bin12.fa_assembly.RAST.CDS.481 or bin12.fa_assembly.RAST.CDS.481 | -
rxn05248_c0: FACOAL150(anteiso) | ATP + CoA + fa4 => PPi + AMP + fa4coa | cytosol | 6.2.1.3 | bin12.fa_assembly.RAST.CDS.2632 and bin12.fa_assembly.RAST.CDS.2630 and bin12.fa_assembly.RAST.CDS.2113_mRNA and bin12.fa_assembly.RAST.CDS.2113 and bin12.fa_assembly.RAST.CDS.625_mRNA and bin12.fa_assembly.RAST.CDS.2631_mRNA and bin12.fa_assembly.RAST.CDS.2141 and bin12.fa_assembly.RAST.CDS.625 and bin12.fa_assembly.RAST.CDS.2632_mRNA and bin12.fa_assembly.RAST.CDS.2141_mRNA and bin12.fa_assembly.RAST.CDS.2630_mRNA and bin12.fa_assembly.RAST.CDS.2631 | -
rxn05461_c0: 3-Hydroxyoctodecanoyl-ACP:NADP+ oxidoreductase | NADPH + H+ + 3-Oxooctodecanoyl-ACP <=> NADP + 3-Hydroxyoctodecanoyl-ACP | cytosol | 1.1.1.0 | (bin12.fa_assembly.RAST.CDS.2271_mRNA and bin12.fa_assembly.RAST.CDS.2271) or bin12.fa_assembly.RAST.CDS.1820 | -
rxn05462_c0: trans-Octodec-2-enoyl-ACP hydro-lyase | 3-Hydroxyoctodecanoyl-ACP <=> H2O + trans-Octodec-2-enoyl-ACP | cytosol | 4.2.1.0 | bin12.fa_assembly.RAST.CDS.243 | -
rxn05464_c0: trans-Octodec-2-enoyl-ACP:NAD+ oxidoreductase (A-specific) | NADH + H+ + trans-Octodec-2-enoyl-ACP => NAD + Octodecanoyl-ACP | cytosol | 1.3.1.0 | bin12.fa_assembly.RAST.CDS.2719_mRNA and bin12.fa_assembly.RAST.CDS.2719 | -
rxn10222_c0: isotetradecanoyl-phosphatidate cytidylyltransferase | CTP + 1,2-diisotetradecanoyl-sn-glycerol 3-phosphate => PPi + H+ + CDP-1,2-diisotetradecanoylglycerol | cytosol | 2.7.7.41 | bin12.fa_assembly.RAST.CDS.1144 and bin12.fa_assembly.RAST.CDS.1144_mRNA | -
rxn10228_c0: isotetradecanoyl-CDPdiacylglycerol-serine O-phosphatidyltransferase | L-Serine + CDP-1,2-diisotetradecanoylglycerol => CMP + 2 H+ + Diisotetradecanoylphosphatidylserine | cytosol | 2.7.8.8 | bin12.fa_assembly.RAST.CDS.2324 and bin12.fa_assembly.RAST.CDS.2324_mRNA | -
rxn10234_c0: isotetradecanoyl-phosphatidylserine decarboxylase | 2 H+ + Diisotetradecanoylphosphatidylserine => CO2 + Diisotetradecanoylphosphatidylethanolamine | cytosol | 4.1.1.65 | bin12.fa_assembly.RAST.CDS.1145_mRNA and bin12.fa_assembly.RAST.CDS.1145 | -
rxn10314_c0: anteisopentadecanoyl-lipoteichoic acid synthesis (n=24), linked, N-acetylglucosamine substituted | 24 UDP-N-acetylglucosamine + Anteisopentadecanoyllipoteichoic acid (n=24), linked, unsubstituted <=> 24 UDP + Anteisopentadecanoyllipoteichoic acid (n=24), linked, N-acetyl-D-glucosamine | cytosol | 2.7.8.- | bin12.fa_assembly.RAST.CDS.2172_mRNA and bin12.fa_assembly.RAST.CDS.2172 | -
rxn05435_c0: 8-methyl-trans-dec-2-enoyl-ACP:NAD+ oxidoreductase (A-specific) | NADH + H+ + 8-methyl-trans-dec-2-enoyl-ACP => NAD + 8-methyl-decanoyl-ACP | cytosol | 1.3.1.0 | bin12.fa_assembly.RAST.CDS.2719_mRNA and bin12.fa_assembly.RAST.CDS.2719 | -
rxn05450_c0: 14-methyl-trans-pentadec-2-enoyl-ACP:NAD+ oxidoreductase (A-specific) | NADH + H+ + 14-methyl-trans-pentadec-2-enoyl-ACP => NAD + 14-methyl-pentadecanoyl-ACP | cytosol | 1.3.1.0 | bin12.fa_assembly.RAST.CDS.2719_mRNA and bin12.fa_assembly.RAST.CDS.2719 | -
rxn05410_c0: 4-methyl-3-oxo-pentanoyl-ACP:NADP+ oxidoreductase | NADPH + H+ + 4-methyl-3-oxo-pentanoyl-ACP <=> NADP + 4-methyl-3-hydroxy-pentanoyl-ACP | cytosol | 1.1.1.0 | bin12.fa_assembly.RAST.CDS.2271_mRNA and bin12.fa_assembly.RAST.CDS.2271 | -
rxn05443_c0: 13-methyl-trans-tetra-dec-2-enoyl-ACP:NAD+ oxidoreductase (A-specific) | NADH + H+ + 13-methyl-trans-tetra-dec-2-enoyl-ACP => NAD + 13-methyl-tetra-decanoyl-ACP | cytosol | 1.3.1.0 | bin12.fa_assembly.RAST.CDS.2719_mRNA and bin12.fa_assembly.RAST.CDS.2719 | -
rxn05422_c0: 10-methyl-3-oxo-undecanoyl-ACP:NADP+ oxidoreductase | NADPH + H+ + 10-methyl-3-oxo-undecanoyl-ACP <=> NADP + 10-methyl-3-hydroxy-undecanoyl-ACP | cytosol | 1.1.1.0 | bin12.fa_assembly.RAST.CDS.2271_mRNA and bin12.fa_assembly.RAST.CDS.2271 | -
rxn05385_c0: 5-methyl-3-oxo-hexanoyl-ACP:NADP+ oxidoreductase | NADPH + H+ + 5-methyl-3-oxo-hexanoyl-ACP <=> NADP + 5-methyl-3-hydroxy-hexanoyl-ACP | cytosol | 1.1.1.0 | bin12.fa_assembly.RAST.CDS.2271_mRNA and bin12.fa_assembly.RAST.CDS.2271 | -
rxn05386_c0: 5-methyl-3-hydroxy-hexanoyl-ACP hydro-lyase | 5-methyl-3-hydroxy-hexanoyl-ACP <=> H2O + 5-methyl-trans-hex-2-enoyl-ACP | cytosol | 4.2.1.0 | bin12.fa_assembly.RAST.CDS.243 | -
rxn05439_c0: 5-methyl-trans-hex-2-enoyl-ACP:NAD+ oxidoreductase (A-specific) | NADH + H+ + 5-methyl-trans-hex-2-enoyl-ACP => NAD + 5-methyl-hexanoyl-ACP | cytosol | 1.3.1.0 | bin12.fa_assembly.RAST.CDS.2719_mRNA and bin12.fa_assembly.RAST.CDS.2719 | -
rxn06673_c0: Acetyl-CoA:carbon-dioxide ligase (ADP-forming) | Acetyl-CoA + Carboxybiotin-carboxyl-carrier protein => Malonyl-CoA + Holo-[carboxylase] | cytosol | 6.4.1.2 | bin12.fa_assembly.RAST.CDS.1478 and bin12.fa_assembly.RAST.CDS.1212 | -
rxn05448_c0: 10-methyl-trans-undec-2-enoyl-ACP:NAD+ oxidoreductase (A-specific) | NADH + H+ + 10-methyl-trans-undec-2-enoyl-ACP => NAD + 10-methyl-undecanoyl-ACP | cytosol | 1.3.1.0 | bin12.fa_assembly.RAST.CDS.2719_mRNA and bin12.fa_assembly.RAST.CDS.2719 | -
rxn05446_c0: 6-methyl-trans-hept-2-enoyl-ACP:NAD+ oxidoreductase (A-specific) | NADH + H+ + 6-methyl-trans-hept-2-enoyl-ACP => NAD + 6-methyl-heptanoyl-ACP | cytosol | 1.3.1.0 | bin12.fa_assembly.RAST.CDS.2719_mRNA and bin12.fa_assembly.RAST.CDS.2719 | -
rxn05389_c0: 7-methyl-3-oxo-octanoyl-ACP:NADP+ oxidoreductase | NADPH + H+ + 7-methyl-3-oxo-octanoyl-ACP <=> NADP + 7-methyl-3-hydroxy-octanoyl-ACP | cytosol | 1.1.1.0 | bin12.fa_assembly.RAST.CDS.2271_mRNA and bin12.fa_assembly.RAST.CDS.2271 | -
rxn05390_c0: 7-methyl-3-hydroxy-octanoyl-ACP hydro-lyase | 7-methyl-3-hydroxy-octanoyl-ACP <=> H2O + 7-methyl-trans-oct-2-enoyl-ACP | cytosol | 4.2.1.0 | bin12.fa_assembly.RAST.CDS.243 | -
rxn05440_c0: 7-methyl-trans-oct-2-enoyl-ACP:NAD+ oxidoreductase (A-specific) | NADH + H+ + 7-methyl-trans-oct-2-enoyl-ACP => NAD + 7-methyl-octanoyl-ACP | cytosol | 1.3.1.0 | bin12.fa_assembly.RAST.CDS.2719_mRNA and bin12.fa_assembly.RAST.CDS.2719 | -
rxn05735_c0: aldehyde dehydrogenase (aminoacetaldehyde, NAD) | H2O + NAD + Aminoacetaldehyde => NADH + Glycine + 2 H+ | cytosol | - | bin12.fa_assembly.RAST.CDS.1802_mRNA and bin12.fa_assembly.RAST.CDS.1802 | -
rxn12643_c0: aminopeptidase | H2O + Ala-Leu => L-Alanine + L-Leucine | cytosol | 3.4.13.18 | bin12.fa_assembly.RAST.CDS.481 or bin12.fa_assembly.RAST.CDS.481 | -
rxn10299_c0: myristoyl-lipoteichoic acid synthesis (n=24), linked, glucose substituted | 24 UDP-glucose + Myristoyllipoteichoic acid (n=24), linked, unsubstituted <=> 24 UDP + Myristoyllipoteichoic acid (n=24), linked, glucose substituted | cytosol | 2.4.1.52 | bin12.fa_assembly.RAST.CDS.2647_mRNA and bin12.fa_assembly.RAST.CDS.2647 | -
rxn05251_c0: FACOAL170(anteiso) | ATP + CoA + fa12 => PPi + AMP + fa12coa | cytosol | 6.2.1.3 | bin12.fa_assembly.RAST.CDS.2632 and bin12.fa_assembly.RAST.CDS.2630 and bin12.fa_assembly.RAST.CDS.2113_mRNA and bin12.fa_assembly.RAST.CDS.2113 and bin12.fa_assembly.RAST.CDS.625_mRNA and bin12.fa_assembly.RAST.CDS.2631_mRNA and bin12.fa_assembly.RAST.CDS.2141 and bin12.fa_assembly.RAST.CDS.625 and bin12.fa_assembly.RAST.CDS.2632_mRNA and bin12.fa_assembly.RAST.CDS.2141_mRNA and bin12.fa_assembly.RAST.CDS.2630_mRNA and bin12.fa_assembly.RAST.CDS.2631 | -
rxn05430_c0: 14-methyl-3-oxo-pentadecanoyl-ACP:NADP+ oxidoreductase | NADPH + H+ + 14-methyl-3-oxo-pentadecanoyl-ACP <=> NADP + 14-methyl-3-hydroxy-pentadecanoyl-ACP | cytosol | 1.1.1.0 | bin12.fa_assembly.RAST.CDS.2271_mRNA and bin12.fa_assembly.RAST.CDS.2271 | -
rxn03269_c0: dTDP-6-deoxy-L-mannose:NADP+ 4-oxidoreductase | NADP + GDP-L-rhamnose <=> NADPH + H+ + GDP-4-oxo-L-rhamnose | cytosol | 1.1.1.133 | bin12.fa_assembly.RAST.CDS.1902 and bin12.fa_assembly.RAST.CDS.1902_mRNA | -
rxn05364_c0: 6-methyl-3-oxo-octanoyl-ACP:NADP+ oxidoreductase | NADPH + H+ + 6-methyl-3-oxo-octanoyl-ACP <=> NADP + 6-methyl-3-hydroxy-octanoyl-ACP | cytosol | 1.1.1.0 | bin12.fa_assembly.RAST.CDS.2271_mRNA and bin12.fa_assembly.RAST.CDS.2271 | -
rxn10224_c0: anteisopentadecanoyl-phosphatidate cytidylyltransferase | CTP + 1,2-dianteisopentadecanoyl-sn-glycerol 3-phosphate => PPi + H+ + CDP-1,2-dianteisopentadecanoylglycerol | cytosol | 2.7.7.41 | bin12.fa_assembly.RAST.CDS.1144 and bin12.fa_assembly.RAST.CDS.1144_mRNA | -
rxn10230_c0: anteisopentadecanoyl-CDPdiacylglycerol-serine O-phosphatidyltransferase | L-Serine + CDP-1,2-dianteisopentadecanoylglycerol => CMP + 2 H+ + Dianteisopentadecanoylphosphatidylserine | cytosol | 2.7.8.8 | bin12.fa_assembly.RAST.CDS.2324 and bin12.fa_assembly.RAST.CDS.2324_mRNA | -
rxn10236_c0: anteisopentadecanoyl-phosphatidylserine decarboxylase | 2 H+ + Dianteisopentadecanoylphosphatidylserine => CO2 + Dianteisopentadecanoylphosphatidylethanolamine | cytosol | 4.1.1.65 | bin12.fa_assembly.RAST.CDS.1145_mRNA and bin12.fa_assembly.RAST.CDS.1145 | -
rxn05376_c0: 12-methyl-3-oxo-tetra-decanoyl-ACP:NADP+ oxidoreductase | NADPH + H+ + 12-methyl-3-oxo-tetra-decanoyl-ACP <=> NADP + 12-methyl-3-hydroxy-tetra-decanoyl-ACP | cytosol | 1.1.1.0 | bin12.fa_assembly.RAST.CDS.2271_mRNA and bin12.fa_assembly.RAST.CDS.2271 | -